Organism: Escherichia coli
Category: Metabolite Pathway / Metabolic

Description:
Phospholipids are membrane components in E. coli. The major phospholipids of E. coli are phosphatidylethanolamine, phosphatidylglycerol, and cardiolipin. All phospholipids contain sn-glycerol-3-phosphate esterified with fatty acids at the sn-1 and sn-2 positions. The reaction starts from a glycerone phosphate (dihydroxyacetone phosphate) produced in glycolysis. The glycerone phosphate is transformed into an sn-glycerol 3-phosphate (glycerol 3 phosphate) by NADPH-driven glycerol-3-phosphate dehydrogenase. sn-Glycerol 3-phosphate is transformed to a 1-acyl-sn-glycerol 3-phosphate (lysophosphatidic acid). This can be achieved by an sn-glycerol-3-phosphate acyltransferase that interacts either with a long-chain acyl-CoA or with an acyl-[acp]. The 1-acyl-sn-glycerol 3-phosphate is transformed into a 1,2-diacyl-sn-glycerol 3-phosphate (phosphatidic acid) through a 1-acylglycerol-3-phosphate O-acyltransferase. This compound is then converted into a CPD-diacylglycerol through a CTP phosphatidate cytididyltransferase. CPD-diacylglycerol can be transformed either into an L-1-phosphatidylserine or an L-1-phosphatidylglycerol-phosphate through a phosphatidylserine synthase or a phosphatidylglycerophosphate synthase, respectively. The L-1-phosphatidylserine transforms into L-1-phosphatidylethanolamine through a phosphatidylserine decarboxylase. On the other hand, L-1-phosphatidylglycerol-phosphate gets transformed into an L-1-phosphatidyl-glycerol through a phosphatidylglycerophosphatase. These 2 products combine to produce a cardiolipin and an ethanolamine. The L-1 phosphatidyl-glycerol can also interact with cardiolipin synthase resulting in a glycerol and a cardiolipin.

Steps:
1. Dihydroxyacetone phosphate + Hydrogen Ion + NADPH => NADP + Glycerol 3-phosphate; enzyme: glycerol-3-phosphate dehydrogenase (aerobic) (gpsA); EC 1.1.1.94
2. Acyl carrier protein (acpP) + Glycerol 3-phosphate => Acyl carrier protein (acpP) + LPA(18:1(9Z)/0:0); enzyme: Glycerol-3-phosphate acyltransferase (plsB)
3. LPA(18:1(9Z)/0:0) + Stearoyl-CoA => Coenzyme A + DG(19:1(9Z)/18:1(9Z)/0:0); enzyme: 1-acyl-sn-glycerol-3-phosphate acyltransferase (plsC)
4. Cytidine triphosphate + Hydrogen Ion + DG(19:1(9Z)/18:1(9Z)/0:0) => CDP-DG(19:1(9Z)/18:1(9Z)) + Pyrophosphate; enzyme: Phosphatidate cytidylyltransferase (cdsA)
5. CDP-DG(19:1(9Z)/18:1(9Z)) + Glycerol 3-phosphate => Cytidine monophosphate + Hydrogen Ion + PGP(18:1(9Z)/18:1(9Z)); enzyme: CDP-diacylglycerol--glycerol-3-phosphate 3-phosphatidyltransferase (pgsA)
6. CDP-DG(19:1(9Z)/18:1(9Z)) + L-Serine => Cytidine monophosphate + Hydrogen Ion + PS(19:iso/18:1(9Z)); enzyme: CDP-diacylglycerol--serine O-phosphatidyltransferase (pssA)
7. Acyl carrier protein (acpP) + LPA(18:1(9Z)/0:0) => Acyl carrier protein (acpP) + DG(19:1(9Z)/18:1(9Z)/0:0); enzyme: 1-acyl-sn-glycerol-3-phosphate acyltransferase (plsC)
8. Octadecenoyl-CoA (N-C18:1CoA) + Glycerol 3-phosphate => Coenzyme A + LPA(18:1(9Z)/0:0); enzyme: Glycerol-3-phosphate acyltransferase (plsB)
9. PS(14:0/17:0) + Hydrogen Ion => PE(14:0/17:0cycw7c) + Carbon dioxide; enzyme: Phosphatidylserine decarboxylase proenzyme (psd)
10. PG(19:0cycv8c/19:iso) + PE(14:0/17:0cycw7c) => CL(19:0cycv8c/19:0cycv8c/14:0/17:0cycw7c) + Ethanolamine; enzyme: cardiolipin synthase c (clsC)

Linked pathways:
glycolysis and pyruvate dehydrogenase (SMP00807)

Proteins:
1-acyl-sn-glycerol-3-phosphate acyltransferase (plsC, P26647); Glycerol-3-phosphate dehydrogenase [NAD(P)+] (gpsA, P0A6S7); CDP-diacylglycerol--serine O-phosphatidyltransferase (pssA, P23830); Acyl carrier protein (acpP, P0A6A8); Glycerol-3-phosphate acyltransferase (plsB, P0A7A7); CDP-diacylglycerol--glycerol-3-phosphate 3-phosphatidyltransferase (pgsA, P0ABF8); cardiolipin synthase c (clsC, P75919); Phosphatidate cytidylyltransferase (cdsA, P0ABG1); Phosphatidylserine decarboxylase proenzyme (psd, P0A8K1)

Metabolites:
CDP-DG(19:1(9Z)/18:1(9Z)); CL(19:0cycv8c/19:0cycv8c/14:0/17:0cycw7c); Carbon dioxide; Coenzyme A; Cytidine monophosphate; Cytidine triphosphate; DG(19:1(9Z)/18:1(9Z)/0:0); Dihydroxyacetone phosphate; Ethanolamine; Glycerol 3-phosphate; Hydrogen Ion; L-Serine; LPA(18:1(9Z)/0:0); NADP; NADPH; Octadecenoyl-CoA (N-C18:1CoA); PE(14:0/17:0cycw7c); PG(19:0cycv8c/19:iso); PGP(18:1(9Z)/18:1(9Z)); PS(14:0/17:0); PS(19:iso/18:1(9Z)); Pyrophosphate; Stearoyl-CoA

References:
PMID 26443744, PMID 8041620, PMID 9278503, PMID 16738553, PMID 10074094, PMID 6251087, PMID 6997313, PMID 1557036, PMID 2995358, PMID 2002065, PMID 9205837, PMID 3042771, PMID 7610040, PMID 3003065, PMID 8195097, PMID 9097040, PMID 2846511, PMID 8940025

Pathway: Phospholipid Biosynthesis CL(19:0cycw7/19:0cycw7/14:0/17:0cycw7) (SMP0001452, PW001436)